Biosynthesis of vancomycin group antibiotics in Flavobacteriaceae bacterium (strain 3519-10)
Subsystem of Path2Models BMID000000141935, a genome-scale metabolic model of Flavobacteriaceae bacterium (strain 3519-10). It holds 1 reaction and 2 genes.
The model assigns no subsystems; reactions are grouped by the KEGG pathway of their KEGG reaction, so a group may be only a fragment of its pathway. Arrows are two-way because the pipeline did not curate directions.

- H2O + dTDP-4-dehydro-6-deoxy-alpha-D-glucose ⇌ dTDP-alpha-D-glucose in the intracellular. dTDPglucose 4,6-hydro-lyase (EC 4.2.1.46), encoded by FIC_01929 or MetaCyc_GHFZ_1929_MONOMER.